A KEGG organism pathway
Organism: Bacillus sp. RZ2MS9 (Prokaryotes > Bacteria > Bacilli > Bacillus)
Genes are placed on KEGG's reference pathway by orthology. The organism may not use every step.
Only part of this genome's gene assignments is listed here.

[Reactions]
dTDP-glucose => dTDP-4-oxo-6-deoxy-D-glucose. dTDP-glucose <=> dTDP-4-oxo-6-deoxy-D-glucose + H2O (R06513, EC 4.2.1.46). Catalysed by dTDP-glucose 4,6-dehydratase: rfbB (BHV55_06480).

Name of this pathway: Acarbose and validamycin biosynthesis - Bacillus sp. RZ2MS9
KEGG pathway bacr00525
Class: Metabolism > Biosynthesis of other secondary metabolites
